Biosynthesis of cofactors - Billgrantia tianxiuensis (part 2 of 2)
KEGG pathway htx01240
Organism: Billgrantia tianxiuensis (Prokaryotes > Bacteria > other Gammaproteobacteria > Billgrantia)
The steps and any description are KEGG's general ones. This genome's genes are matched to them by orthology.
Only part of this genome's gene assignments is listed here.

Cobalamin biosynthesis, aerobic, uroporphyrinogen III => precorrin 2 => cobyrinate a,c-diamide (module M00925, partly present)
(10) Hydrogenobyrinate => Hydrogenobyrinate a,c diamide. Hydrogenobyrinate + 2 L-Glutamine + 2 ATP + 2 H2O <=> Hydrogenobyrinate a,c diamide + 2 Orthophosphate + 2 L-Glutamate + 2 ADP (R05224, EC 6.3.5.9). Catalysed by cobyrinic acid a,c-diamide synthase: EKK97_15455.
(11) Hydrogenobyrinate a,c diamide => Cob(II)yrinate a,c diamide. Hydrogenobyrinate a,c diamide + Cobalt ion + ATP + H2O <=> Cob(II)yrinate a,c diamide + Orthophosphate + ADP + H+ (R05227, EC 6.6.1.2). Catalysed by cobaltochelatase CobN: cobN (EKK97_15445).

Riboflavin biosynthesis, plants and bacteria, GTP => riboflavin/FMN/FAD (module M00125, partly present)
(1) GTP => 2,5-Diamino-6-(5-phospho-D-ribosylamino)pyrimidin-4(3H)-one. GTP + 4 H2O <=> Formate + 2,5-Diamino-6-(5-phospho-D-ribosylamino)pyrimidin-4(3H)-one + 2 Orthophosphate (R00425, EC 3.5.4.25). Catalysed by GTP cyclohydrolase II: ribA (EKK97_00780); 3,4-dihydroxy 2-butanone 4-phosphate synthase / GTP cyclohydrolase II: ribB (EKK97_17205).
(2) 2,5-Diamino-6-(5-phospho-D-ribosylamino)pyrimidin-4(3H)-one => 5-Amino-6-(5'-phosphoribosylamino)uracil. Reaction R03459.
(3) 5-Amino-6-(5'-phosphoribosylamino)uracil => 5-Amino-6-(5'-phospho-D-ribitylamino)uracil. Reaction R03458.
(4) 5-Amino-6-(5'-phospho-D-ribitylamino)uracil => 5-Amino-6-(1-D-ribitylamino)uracil. 5-Amino-6-(5'-phospho-D-ribitylamino)uracil + H2O <=> 5-Amino-6-(1-D-ribitylamino)uracil + Orthophosphate (R07280, EC 3.1.3.104). Catalysed by FMN hydrolase / 5-amino-6-(5-phospho-D-ribitylamino)uracil phosphatase: EKK97_22385.
(5) New starting compound: D-Ribulose 5-phosphate => L-3,4-Dihydroxybutan-2-one 4-phosphate. D-Ribulose 5-phosphate <=> L-3,4-Dihydroxybutan-2-one 4-phosphate + Formate (R07281, EC 4.1.99.12). Catalysed by 3,4-dihydroxy 2-butanone 4-phosphate synthase / GTP cyclohydrolase II: ribB.
(6) 5-Amino-6-(1-D-ribitylamino)uracil + L-3,4-Dihydroxybutan-2-one 4-phosphate => 6,7-Dimethyl-8-(D-ribityl)lumazine. 5-Amino-6-(1-D-ribitylamino)uracil + L-3,4-Dihydroxybutan-2-one 4-phosphate <=> 6,7-Dimethyl-8-(D-ribityl)lumazine + 2 H2O + Orthophosphate (R04457, EC 2.5.1.78). Catalysed by 6,7-dimethyl-8-ribityllumazine synthase: EKK97_17200.
(7) 6,7-Dimethyl-8-(D-ribityl)lumazine => Riboflavin. 2 6,7-Dimethyl-8-(D-ribityl)lumazine <=> Riboflavin + 5-Amino-6-(1-D-ribitylamino)uracil (R00066, EC 2.5.1.9). Catalysed by riboflavin synthase: EKK97_10525.
(8) Riboflavin => FMN. ATP + Riboflavin <=> ADP + FMN (R00549, EC 2.7.1.26). Catalysed by riboflavin kinase / FMN adenylyltransferase: EKK97_20305.
(9) FMN => FAD. ATP + FMN <=> Diphosphate + FAD (R00161, EC 2.7.7.2). Catalysed by riboflavin kinase / FMN adenylyltransferase: EKK97_20305.

Tetrahydrofolate biosynthesis, mediated by ribA and trpF, GTP => THF (module M00840, partly present)
(1) GTP => 2,5-Diamino-6-(5-phospho-D-ribosylamino)pyrimidin-4(3H)-one. Reaction R00425 (ribA, ribB), as in step 1 of module M00125.
(2) 2,5-Diamino-6-(5-phospho-D-ribosylamino)pyrimidin-4(3H)-one => Dihydroneopterin phosphate. Reaction R11072.
(3) Dihydroneopterin phosphate => 7,8-Dihydroneopterin. Reaction R04621.
(4) 7,8-Dihydroneopterin => 6-(Hydroxymethyl)-7,8-dihydropterin. 7,8-Dihydroneopterin <=> Glycolaldehyde + 6-(Hydroxymethyl)-7,8-dihydropterin (R03504, EC 4.1.2.25). Catalysed by 7,8-dihydroneopterin aldolase/epimerase/oxygenase: folB (EKK97_05730).
(5) 6-(Hydroxymethyl)-7,8-dihydropterin => 6-Hydroxymethyl-7,8-dihydropterin diphosphate. ATP + 6-(Hydroxymethyl)-7,8-dihydropterin <=> AMP + 6-Hydroxymethyl-7,8-dihydropterin diphosphate (R03503, EC 2.7.6.3). Catalysed by 2-amino-4-hydroxy-6-hydroxymethyldihydropteridine diphosphokinase: folK (EKK97_05725), folK (EKK97_22000).
(6) From the product of step 4: 6-(Hydroxymethyl)-7,8-dihydropterin => Dihydropteroate. 6-(Hydroxymethyl)-7,8-dihydropterin + 4-Aminobenzoate <=> Dihydropteroate + H2O (R03066, EC 2.5.1.15). Catalysed by dihydropteroate synthase: folP (EKK97_22085).
(7) From the product of step 5: 6-Hydroxymethyl-7,8-dihydropterin diphosphate => Dihydropteroate. 6-Hydroxymethyl-7,8-dihydropterin diphosphate + 4-Aminobenzoate <=> Diphosphate + Dihydropteroate (R03067, EC 2.5.1.15). Catalysed by dihydropteroate synthase: folP.
(8) Dihydropteroate => Dihydrofolate. ATP + Dihydropteroate + L-Glutamate <=> ADP + Orthophosphate + Dihydrofolate (R02237, EC 6.3.2.12, 6.3.2.17). Catalysed by dihydrofolate synthase / folylpolyglutamate synthase: EKK97_14255.
(9) Dihydrofolate <=> Tetrahydrofolate. Tetrahydrofolate + NAD+ <=> Dihydrofolate + NADH + H+ (R00936, EC 1.5.1.3). Catalysed by dihydrofolate reductase: EKK97_16935. Alternatively: Tetrahydrofolate + NADP+ <=> Dihydrofolate + NADPH + H+ (R00939, EC 1.5.1.3). Catalysed by dihydrofolate reductase: EKK97_16935.

Thiamine biosynthesis, prokaryotes, AIR (+ DXP/glycine) => TMP/TPP (module M00895, partly present)
(1) Sulfur-carrier protein => Adenylyl-[sulfur-carrier protein]. Reaction R07459.
(2) Adenylyl-[sulfur-carrier protein] => Thiocarboxy-[sulfur-carrier protein]. [Enzyme]-S-sulfanylcysteine + Adenylyl-[sulfur-carrier protein] + Reduced acceptor <=> AMP + Thiocarboxy-[sulfur-carrier protein] + [Enzyme]-cysteine + Acceptor (R07461, EC 2.8.1.4). Catalysed by tRNA uracil 4-sulfurtransferase: thiI (EKK97_13110).
(3) New starting compound: Glycine => Iminoglycine. Glycine + Oxygen <=> Iminoglycine + Hydrogen peroxide (R07463, EC 1.4.3.19). Catalysed by glycine oxidase: thiO (EKK97_07090).
(4) 1-Deoxy-D-xylulose 5-phosphate + Iminoglycine + Thiocarboxy-[sulfur-carrier protein] => 2-[(2R,5Z)-2-Carboxy-4-methylthiazol-5(2H)-ylidene]ethyl phosphate. 1-Deoxy-D-xylulose 5-phosphate + Iminoglycine + Thiocarboxy-[sulfur-carrier protein] <=> 2-[(2R,5Z)-2-Carboxy-4-methylthiazol-5(2H)-ylidene]ethyl phosphate + Sulfur-carrier protein + 2 H2O (R10247, EC 2.8.1.10). Catalysed by thiazole synthase: EKK97_22510.
(5) 2-[(2R,5Z)-2-Carboxy-4-methylthiazol-5(2H)-ylidene]ethyl phosphate => 2-(2-Carboxy-4-methylthiazol-5-yl)ethyl phosphate. Reaction R09977.
(6) New starting compound: Aminoimidazole ribotide => 4-Amino-2-methyl-5-(phosphooxymethyl)pyrimidine. Aminoimidazole ribotide + S-Adenosyl-L-methionine <=> 4-Amino-2-methyl-5-(phosphooxymethyl)pyrimidine + 5'-Deoxyadenosine + L-Methionine + Formate + CO (R03472, EC 4.1.99.17). Catalysed by phosphomethylpyrimidine synthase: thiC (EKK97_07130).
(7) 4-Amino-2-methyl-5-(phosphooxymethyl)pyrimidine => 4-Amino-5-hydroxymethyl-2-methylpyrimidine diphosphate. ATP + 4-Amino-2-methyl-5-(phosphooxymethyl)pyrimidine <=> ADP + 4-Amino-5-hydroxymethyl-2-methylpyrimidine diphosphate (R04509, EC 2.7.4.7). Catalysed by hydroxymethylpyrimidine/phosphomethylpyrimidine kinase: thiD (EKK97_22425), EKK97_23330.
(8) 4-Amino-5-hydroxymethyl-2-methylpyrimidine diphosphate + 2-(2-Carboxy-4-methylthiazol-5-yl)ethyl phosphate => Thiamin monophosphate. 4-Amino-5-hydroxymethyl-2-methylpyrimidine diphosphate + 2-(2-Carboxy-4-methylthiazol-5-yl)ethyl phosphate <=> Thiamin monophosphate + Diphosphate + CO2 (R10712, EC 2.5.1.3). Catalysed by thiamine-phosphate pyrophosphorylase: thiE (EKK97_01890).
(9) Thiamin monophosphate => Thiamin diphosphate. ATP + Thiamin monophosphate <=> ADP + Thiamin diphosphate (R00617, EC 2.7.4.16). Catalysed by thiamine-monophosphate kinase: thiL (EKK97_17190).

NAD biosynthesis, tryptophan => quinolinate => NAD (module M00912, partly present)
(1) L-Tryptophan => L-Formylkynurenine. L-Tryptophan + Oxygen <=> L-Formylkynurenine (R00678, EC 1.13.11.11). Catalysed by tryptophan 2,3-dioxygenase: kynA (EKK97_18970).
(2) L-Formylkynurenine => L-Kynurenine. L-Formylkynurenine + H2O <=> Formate + L-Kynurenine (R01959, EC 3.5.1.9). Catalysed by arylformamidase: EKK97_17085; arylformamidase: kynB (EKK97_18965).
(3) L-Kynurenine => 3-Hydroxy-L-kynurenine. Reaction R01960.
(4) 3-Hydroxy-L-kynurenine => 3-Hydroxyanthranilate. Reaction R02668.
(5) 3-Hydroxyanthranilate => 2-Amino-3-carboxymuconate semialdehyde. Reaction R02665.
(6) 2-Amino-3-carboxymuconate semialdehyde => Quinolinate. Quinolinate + H2O <=> 2-Amino-3-carboxymuconate semialdehyde (R04293). Non-enzymatic.
(7) Quinolinate => Nicotinate D-ribonucleotide. Reaction R03348 (EKK97_05195), as in step 3 of module M00115.
(8) Nicotinate D-ribonucleotide => Deamino-NAD+. Reaction R03005 (EKK97_14595), as in step 4 of module M00115.
(9) Deamino-NAD+ => NAD+. Reaction R00257 (EKK97_20745), as in step 5 of module M00115.

Pantothenate biosynthesis, valine/L-aspartate => pantothenate (module M00119, partly present)
(1) L-Valine <=> 3-Methyl-2-oxobutanoic acid. L-Valine + 2-Oxoglutarate <=> 3-Methyl-2-oxobutanoic acid + L-Glutamate (R01214, EC 2.6.1.42). Catalysed by branched-chain amino acid aminotransferase: EKK97_10125, EKK97_20125.
(2) 3-Methyl-2-oxobutanoic acid => 2-Dehydropantoate. 5,10-Methylenetetrahydrofolate + 3-Methyl-2-oxobutanoic acid + H2O <=> Tetrahydrofolate + 2-Dehydropantoate (R01226, EC 2.1.2.11). Catalysed by 3-methyl-2-oxobutanoate hydroxymethyltransferase: panB (EKK97_22005).
(3) 2-Dehydropantoate => (R)-Pantoate. (R)-Pantoate + NADP+ <=> 2-Dehydropantoate + NADPH + H+ (R02472, EC 1.1.1.169). Catalysed by 2-dehydropantoate 2-reductase: EKK97_15820.
(4) New starting compound: L-Aspartate => beta-Alanine. L-Aspartate <=> beta-Alanine + CO2 (R00489, EC 4.1.1.11). Catalysed by aspartate 1-decarboxylase: EKK97_22015.
(5) (R)-Pantoate + beta-Alanine => Pantothenate. Reaction R02473.

Biotin biosynthesis, pimeloyl-ACP/CoA => biotin (module M00123, partly present)
(1) Pimeloyl-[acyl-carrier protein] => 8-Amino-7-oxononanoate. Pimeloyl-[acyl-carrier protein] + L-Alanine <=> 8-Amino-7-oxononanoate + Acyl-carrier protein + CO2 (R10124, EC 2.3.1.47). Catalysed by 8-amino-7-oxononanoate synthase: bioF (EKK97_14725).
(2) New starting compound: Pimeloyl-CoA => 8-Amino-7-oxononanoate. Pimeloyl-CoA + L-Alanine <=> 8-Amino-7-oxononanoate + CoA + CO2 (R03210, EC 2.3.1.47). Catalysed by 8-amino-7-oxononanoate synthase: bioF.
(3) 8-Amino-7-oxononanoate => 7,8-Diaminononanoate. Reaction R03231.
(4) 7,8-Diaminononanoate => Dethiobiotin. ATP + 7,8-Diaminononanoate + CO2 <=> ADP + Orthophosphate + Dethiobiotin (R03182, EC 6.3.3.3). Catalysed by dethiobiotin synthetase: bioD (EKK97_14740).
(5) Dethiobiotin => Biotin. Dethiobiotin + Sulfur donor + 2 S-Adenosyl-L-methionine + 2 e- + 2 H+ <=> Biotin + 2 L-Methionine + 2 5'-Deoxyadenosine (R01078, EC 2.8.1.6). Catalysed by biotin synthase: bioB (EKK97_14720).

Molybdenum cofactor biosynthesis, GTP => molybdenum cofactor (module M00880, partly present)
(1) GTP => (8S)-3',8-Cyclo-7,8-dihydroguanosine 5'-triphosphate. GTP + S-Adenosyl-L-methionine + Reduced acceptor <=> (8S)-3',8-Cyclo-7,8-dihydroguanosine 5'-triphosphate + 5'-Deoxyadenosine + L-Methionine + Acceptor (R09394, EC 4.1.99.22). Catalysed by GTP 3',8-cyclase: moaA (EKK97_10590).
(2) (8S)-3',8-Cyclo-7,8-dihydroguanosine 5'-triphosphate => Precursor Z. (8S)-3',8-Cyclo-7,8-dihydroguanosine 5'-triphosphate + H2O <=> Precursor Z + Diphosphate (R11372, EC 4.6.1.17). Catalysed by cyclic pyranopterin monophosphate synthase: moaC (EKK97_10580).
(3) Precursor Z => Molybdopterin. Reaction R09395.
(4) Molybdopterin => Adenylated molybdopterin. ATP + Molybdopterin <=> Diphosphate + Adenylated molybdopterin (R09726, EC 2.7.7.75). Catalysed by molybdopterin adenylyltransferase: moaB (EKK97_01500), moaB (EKK97_11810).
(5) Adenylated molybdopterin => Molybdoenzyme molybdenum cofactor. Adenylated molybdopterin + Molybdate <=> Molybdoenzyme molybdenum cofactor + AMP + H2O (R09735, EC 2.10.1.1). Catalysed by molybdopterin molybdotransferase: EKK97_11805.

C1-unit interconversion, prokaryotes (module M00140, partly present)
(1) Tetrahydrofolate => 5,10-Methylenetetrahydrofolate. 5,10-Methylenetetrahydrofolate + Glycine + H2O <=> Tetrahydrofolate + L-Serine (R00945, EC 2.1.2.1). Catalysed by glycine hydroxymethyltransferase: EKK97_01560, EKK97_17300.
(2) 5,10-Methylenetetrahydrofolate <=> 5,10-Methenyltetrahydrofolate. 5,10-Methylenetetrahydrofolate + NADP+ <=> 5,10-Methenyltetrahydrofolate + NADPH (R01220, EC 1.5.1.5). Catalysed by methylenetetrahydrofolate dehydrogenase (NADP+) / methenyltetrahydrofolate cyclohydrolase: folD (EKK97_01175), folD (EKK97_11380).
(3) 5,10-Methenyltetrahydrofolate <=> 10-Formyltetrahydrofolate. 5,10-Methenyltetrahydrofolate + H2O <=> 10-Formyltetrahydrofolate + H+ (R01655, EC 3.5.4.9). Catalysed by methylenetetrahydrofolate dehydrogenase (NADP+) / methenyltetrahydrofolate cyclohydrolase: folD.
(4) 10-Formyltetrahydrofolate => Tetrahydrofolate. Reaction R00943.

Further reactions
* 1,4-Dihydroxy-2-naphthoate + all-trans-Polyprenyl diphosphate => Demethylmenaquinol. all-trans-Polyprenyl diphosphate + 1,4-Dihydroxy-2-naphthoate <=> Demethylmenaquinol + Diphosphate + CO2 (R10757, EC 2.5.1.74). Catalysed by 1,4-dihydroxy-2-naphthoate polyprenyltransferase: EKK97_06310.
* Demethylmenaquinol => Menaquinol. Demethylmenaquinol + S-Adenosyl-L-methionine <=> Menaquinol + S-Adenosyl-L-homocysteine (R09736, EC 2.1.1.163). Catalysed by demethylmenaquinone methyltransferase / 2-methoxy-6-polyprenyl-1,4-benzoquinol methylase: ubiE.
* Coproporphyrin III => Fe-coproporphyrin III. Fe-coproporphyrin III + 2 H+ <=> Coproporphyrin III + Fe2+ (R11329, EC 4.99.1.9). Catalysed by protoporphyrin/coproporphyrin ferrochelatase: EKK97_05545.
* UDP-glucose => UDP-glucuronate. UDP-glucose + H2O + 2 NAD+ <=> UDP-glucuronate + 2 NADH + 2 H+ (R00286, EC 1.1.1.22). Catalysed by UDPglucose 6-dehydrogenase: EKK97_12855, EKK97_16395.
* D-4'-Phosphopantothenate => (R)-4'-Phosphopantothenoyl-L-cysteine. CTP + D-4'-Phosphopantothenate + L-Cysteine <=> CMP + Diphosphate + (R)-4'-Phosphopantothenoyl-L-cysteine (R04231, EC 6.3.2.5). Catalysed by phosphopantothenoylcysteine decarboxylase / phosphopantothenate---cysteine ligase: coaBC (EKK97_02880).
* (R)-4'-Phosphopantothenoyl-L-cysteine => Pantetheine 4'-phosphate. (R)-4'-Phosphopantothenoyl-L-cysteine <=> Pantetheine 4'-phosphate + CO2 (R03269, EC 4.1.1.36). Catalysed by phosphopantothenoylcysteine decarboxylase / phosphopantothenate---cysteine ligase: coaBC.
* Pantetheine 4'-phosphate => Dephospho-CoA. ATP + Pantetheine 4'-phosphate <=> Diphosphate + Dephospho-CoA (R03035, EC 2.7.7.3). Catalysed by pantetheine-phosphate adenylyltransferase: EKK97_21600.
* L-Glutamine => Carbamoyl phosphate. 2 ATP + L-Glutamine + HCO3- + H2O <=> 2 ADP + Orthophosphate + L-Glutamate + Carbamoyl phosphate (R00575, EC 6.3.5.5). Catalysed by carbamoyl-phosphate synthase large subunit: EKK97_22110; carbamoyl-phosphate synthase small subunit: EKK97_22115.
* Carbamoyl phosphate => N-Carbamoyl-L-aspartate. Carbamoyl phosphate + L-Aspartate <=> Orthophosphate + N-Carbamoyl-L-aspartate (R01397, EC 2.1.3.2). Catalysed by aspartate carbamoyltransferase catalytic subunit: EKK97_00295.
* (S)-Dihydroorotate => Orotate. (S)-Dihydroorotate + Quinone <=> Orotate + Hydroquinone (R01868, EC 1.3.5.2). Catalysed by dihydroorotate dehydrogenase: EKK97_04790, EKK97_07980.
* Orotate + 5-Phospho-alpha-D-ribose 1-diphosphate => Orotidine 5'-phosphate. Orotidine 5'-phosphate + Diphosphate <=> Orotate + 5-Phospho-alpha-D-ribose 1-diphosphate (R01870, EC 2.4.2.10). Catalysed by orotate phosphoribosyltransferase: EKK97_22920.
* 3-Aminopropanal => beta-Alanine. 3-Aminopropanal + NAD+ + H2O <=> beta-Alanine + NADH + H+ (R00904, EC 1.2.1.3). Catalysed by aldehyde dehydrogenase (NAD+): EKK97_16615, EKK97_18660, EKK97_23045.
* 8-Amino-7-(carboxyamino)nonanoate => Dethiobiotin. 8-Amino-7-(carboxyamino)nonanoate + ATP <=> Dethiobiotin + ADP + Orthophosphate (R12934, EC 6.3.3.3). Catalysed by dethiobiotin synthetase: bioD.
* Siroheme => 12,18-Didecarboxysiroheme. Siroheme <=> 12,18-Didecarboxysiroheme + 2 CO2 (R12000, EC 4.1.1.111). Catalysed by siroheme decarboxylase: EKK97_01245.
* 4-Amino-4-deoxychorismate => 4-Aminobenzoate. 4-Amino-4-deoxychorismate <=> 4-Aminobenzoate + Pyruvate (R05553, EC 4.1.3.38). Catalysed by 4-amino-4-deoxychorismate lyase: pabC (EKK97_08690).
* Phylloquinone => Phylloquinol. Phylloquinone + NADH + H+ <=> Phylloquinol + NAD+ (R03816, EC 1.6.5.2). Catalysed by NAD(P)H dehydrogenase (quinone): EKK97_01420, EKK97_11845, EKK97_18740.
* Heme => Heme O. Heme + H2O + trans,trans-Farnesyl diphosphate <=> Heme O + Diphosphate (R07411, EC 2.5.1.141). Catalysed by heme o synthase: EKK97_12490.
* Heme O => Heme A. Heme O + H2O + 2 Acceptor <=> Heme A + 2 Reduced acceptor (R07412, EC 1.17.99.9). Catalysed by heme a synthase: EKK97_12495.
* GTP => 7,8-Dihydroneopterin 3'-triphosphate. GTP + H2O <=> 7,8-Dihydroneopterin 3'-triphosphate + Formate (R00424, EC 3.5.4.16). Catalysed by GTP cyclohydrolase IA: folE (EKK97_14700).
* 4-Methyl-5-(2-phosphooxyethyl)thiazole + 4-Amino-5-hydroxymethyl-2-methylpyrimidine diphosphate => Thiamin monophosphate. 4-Amino-5-hydroxymethyl-2-methylpyrimidine diphosphate + 4-Methyl-5-(2-phosphooxyethyl)thiazole <=> Diphosphate + Thiamin monophosphate (R03223, EC 2.5.1.3). Catalysed by thiamine-phosphate pyrophosphorylase: thiE.
* Menaquinone => Menaquinol. Menaquinone + H+ + NADH <=> Menaquinol + NAD+ (R02964, EC 1.6.5.2). Catalysed by NAD(P)H dehydrogenase (quinone): EKK97_01420, EKK97_11845, EKK97_18740.
* Dihydrofolate <=> Folate. Dihydrofolate + NAD+ <=> Folate + NADH + H+ (R02235, EC 1.5.1.3). Catalysed by dihydrofolate reductase: EKK97_16935.
* Folate => Tetrahydrofolate. Tetrahydrofolate + 2 NAD+ <=> Folate + 2 NADH + 2 H+ (R00937, EC 1.5.1.3). Catalysed by dihydrofolate reductase: EKK97_16935.
* Tetrahydrofolate <=> THF-L-glutamate. ATP + Tetrahydrofolate + L-Glutamate <=> ADP + Orthophosphate + THF-L-glutamate (R00942, EC 6.3.2.17). Catalysed by dihydrofolate synthase / folylpolyglutamate synthase: EKK97_14255.
* Folate => Tetrahydrofolate. Tetrahydrofolate + 2 NADP+ <=> Folate + 2 NADPH + 2 H+ (R00940, EC 1.5.1.3). Catalysed by dihydrofolate reductase: EKK97_16935.
* Dihydrofolate <=> Folate. Dihydrofolate + NADP+ <=> Folate + NADPH + H+ (R02236, EC 1.5.1.3). Catalysed by dihydrofolate reductase: EKK97_16935.
* 4-Amino-5-hydroxymethyl-2-methylpyrimidine => 4-Amino-2-methyl-5-(phosphooxymethyl)pyrimidine. ATP + 4-Amino-5-hydroxymethyl-2-methylpyrimidine <=> ADP + 4-Amino-2-methyl-5-(phosphooxymethyl)pyrimidine (R03471, EC 2.7.1.49). Catalysed by hydroxymethylpyrimidine/phosphomethylpyrimidine kinase: thiD, EKK97_23330.
* Enzyme N6-(dihydrolipoyl)lysine <=> Enzyme N6-(lipoyl)lysine. Enzyme N6-(dihydrolipoyl)lysine + NAD+ <=> Enzyme N6-(lipoyl)lysine + NADH + H+ (R07618, EC 1.8.1.4). Catalysed by dihydrolipoyl dehydrogenase: lpdA (EKK97_07645).
* L-Methionine => S-Adenosyl-L-methionine. Orthophosphate + Diphosphate + S-Adenosyl-L-methionine <=> ATP + L-Methionine + H2O (R00177, EC 2.5.1.6). Catalysed by S-adenosylmethionine synthetase: EKK97_02385.
* Nicotinamide => Nicotinate. Nicotinamide + H2O <=> Nicotinate + Ammonia (R01268, EC 3.5.1.19). Catalysed by nicotinamidase/pyrazinamidase: EKK97_17890.
* Nicotinate => Nicotinate D-ribonucleotide. Nicotinate D-ribonucleotide + Diphosphate + ADP + Orthophosphate <=> Nicotinate + 5-Phospho-alpha-D-ribose 1-diphosphate + ATP + H2O + H+ (R01724, EC 6.3.4.21). Catalysed by nicotinate phosphoribosyltransferase: pncB (EKK97_06110), EKK97_17895.
* Cob(I)alamin => Cobamide coenzyme. ATP + Cob(I)alamin <=> Triphosphate + Cobamide coenzyme (R01492, EC 2.5.1.17). Catalysed by cob(I)alamin adenosyltransferase: cobO.
* 3-(4-Hydroxyphenyl)pyruvate => Homogentisate. 3-(4-Hydroxyphenyl)pyruvate + Oxygen <=> Homogentisate + CO2 (R02521, EC 1.13.11.27). Catalysed by 4-hydroxyphenylpyruvate dioxygenase: hppD (EKK97_10285).
* L-Cysteine => [Enzyme]-S-sulfanylcysteine. [Enzyme]-cysteine + L-Cysteine <=> [Enzyme]-S-sulfanylcysteine + L-Alanine (R07460, EC 2.8.1.7). Catalysed by cysteine desulfurase: EKK97_19830.
* Reduced FMN => Dimethylbenzimidazole. Reduced FMN + Oxygen <=> Dimethylbenzimidazole + D-Erythrose 4-phosphate + H2O (R09083, EC 1.13.11.79). Catalysed by 5,6-dimethylbenzimidazole synthase: bluB (EKK97_15390).
* 7,8-Dihydrobiopterin => Tetrahydrobiopterin. Tetrahydrobiopterin + NADP+ <=> 7,8-Dihydrobiopterin + NADPH + H+ (R11765, EC 1.5.1.3). Catalysed by dihydrofolate reductase: EKK97_16935.
* THF-polyglutamate <=> THF-polyglutamate. ATP + THF-polyglutamate(n) + L-Glutamate <=> ADP + Orthophosphate + THF-polyglutamate(n+1) (R04241, EC 6.3.2.17). Catalysed by dihydrofolate synthase / folylpolyglutamate synthase: EKK97_14255.

Modules complete in this genome
* Adenine ribonucleotide biosynthesis, IMP => ADP,ATP (M00049)
* Pyrimidine ribonucleotide biosynthesis, UMP => UDP/UTP,CDP/CTP (M00052)
* NAD biosynthesis, aspartate => quinolinate => NAD (M00115)
* Ubiquinone biosynthesis, prokaryotes, chorismate (+ polyprenyl-PP) => ubiquinol (M00117)
* Glutathione biosynthesis, glutamate => glutathione (M00118)
* Pyridoxal phosphate biosynthesis, erythrose-4P => pyridoxal-P (M00124)
* Siroheme biosynthesis, glutamyl-tRNA => siroheme (M00846)
* Lipoic acid biosynthesis, plants and bacteria, octanoyl-ACP => dihydrolipoyl-E2/H (M00881)
